A KEGG organism pathway
Organism: Bifidobacterium animalis subsp. lactis ATCC 27673 (Prokaryotes > Bacteria > Actinomycetota > Bifidobacterium)
Genes are placed on KEGG's reference pathway by orthology. The organism may not use every step.

Reaction sequence 1
1. alpha-D-Glucose => alpha-D-Glucose 6-phosphate. Polyphosphate + alpha-D-Glucose <=> Polyphosphate + alpha-D-Glucose 6-phosphate (R02189, EC 2.7.1.63). Catalysed by polyphosphate glucokinase: BLAC_03470.
2. alpha-D-Glucose 6-phosphate <=> D-Glucose 1-phosphate. D-Glucose 1-phosphate <=> alpha-D-Glucose 6-phosphate (R00959, EC 5.4.2.2). Catalysed by phosphoglucomutase: BLAC_02130.
3. D-Glucose 1-phosphate <=> UDP-glucose. UTP + D-Glucose 1-phosphate <=> Diphosphate + UDP-glucose (R00289, EC 2.7.7.9). Catalysed by UTP--glucose-1-phosphate uridylyltransferase: BLAC_04120.

Reaction sequence 2
1. alpha-D-Galactose => alpha-D-Galactose 1-phosphate. ATP + alpha-D-Galactose <=> ADP + alpha-D-Galactose 1-phosphate (R01092, EC 2.7.1.6). Catalysed by galactokinase: BLAC_06765.
2. alpha-D-Galactose 1-phosphate <=> UDP-alpha-D-galactose. UDP-glucose + alpha-D-Galactose 1-phosphate <=> D-Glucose 1-phosphate + UDP-alpha-D-galactose (R00955, EC 2.7.7.12). Catalysed by UDPglucose--hexose-1-phosphate uridylyltransferase: BLAC_06770.

Reaction sequence 3 (genes listed for only part of it)
1. D-Fructose 6-phosphate => D-Glucosamine 6-phosphate. L-Glutamine + D-Fructose 6-phosphate <=> L-Glutamate + D-Glucosamine 6-phosphate (R00768, EC 2.6.1.16). Catalysed by glutamine---fructose-6-phosphate transaminase (isomerizing): BLAC_02795.
2. D-Glucosamine 6-phosphate <=> alpha-D-Glucosamine 1-phosphate. alpha-D-Glucosamine 1-phosphate <=> D-Glucosamine 6-phosphate (R02060, EC 5.4.2.10). Catalysed by phosphoglucosamine mutase: glmM (BLAC_06625).
3. alpha-D-Glucosamine 1-phosphate => N-Acetyl-alpha-D-glucosamine 1-phosphate. Reaction R05332. No gene is listed for this step.
4. N-Acetyl-alpha-D-glucosamine 1-phosphate => UDP-N-acetyl-alpha-D-glucosamine. Reaction R00416. No gene is listed for this step.
5. UDP-N-acetyl-alpha-D-glucosamine => UDP-N-acetyl-3-(1-carboxyvinyl)-D-glucosamine. Phosphoenolpyruvate + UDP-N-acetyl-alpha-D-glucosamine <=> UDP-N-acetyl-3-(1-carboxyvinyl)-D-glucosamine + Orthophosphate (R00660, EC 2.5.1.7). Catalysed by UDP-N-acetylglucosamine 1-carboxyvinyltransferase: BLAC_01250.
6. UDP-N-acetyl-3-(1-carboxyvinyl)-D-glucosamine => UDP-N-acetylmuramate. UDP-N-acetylmuramate + NAD+ <=> UDP-N-acetyl-3-(1-carboxyvinyl)-D-glucosamine + NADH + H+ (R03191, EC 1.3.1.98). Catalysed by UDP-N-acetylmuramate dehydrogenase: BLAC_01830. Alternatively: UDP-N-acetylmuramate + NADP+ <=> UDP-N-acetyl-3-(1-carboxyvinyl)-D-glucosamine + NADPH + H+ (R03192, EC 1.3.1.98). Catalysed by UDP-N-acetylmuramate dehydrogenase: BLAC_01830.

Reaction sequence 4 (genes listed for only part of it)
1. D-Fructose 6-phosphate <=> D-Mannose 6-phosphate. D-Mannose 6-phosphate <=> D-Fructose 6-phosphate (R00772, EC 5.3.1.8). Catalysed by mannose-6-phosphate isomerase: BLAC_02260.
2. D-Mannose 6-phosphate <=> D-Mannose 1-phosphate. Reaction R01818. No gene is listed for this step.
3. D-Mannose 1-phosphate <=> GDP-mannose. GTP + D-Mannose 1-phosphate <=> Diphosphate + GDP-mannose (R00885, EC 2.7.7.13). Catalysed by mannose-1-phosphate guanylyltransferase: BLAC_01470.

Further reactions
* UDP-glucose => UDP-glucuronate. UDP-glucose + H2O + 2 NAD+ <=> UDP-glucuronate + 2 NADH + 2 H+ (R00286, EC 1.1.1.22). Catalysed by UDPglucose 6-dehydrogenase: BLAC_06945.
* UDP-alpha-D-galactose <=> UDP-alpha-D-galactofuranose (R00505, EC 5.4.99.9). Catalysed by UDP-galactopyranose mutase: BLAC_07550.
* Chitobiose => N-Acetyl-D-glucosamine. Chitobiose + H2O <=> 2 N-Acetyl-D-glucosamine (R00022, EC 3.2.1.52). Catalysed by beta-N-acetylhexosaminidase: BLAC_05170.
* alpha-D-Glucose 6-phosphate <=> beta-D-Fructose 6-phosphate (R02740, EC 5.3.1.9). Catalysed by glucose-6-phosphate isomerase: pgi (BLAC_01475).
* alpha-D-Glucose 6-phosphate <=> D-Fructose 6-phosphate (R13199, EC 5.3.1.9). Catalysed by glucose-6-phosphate isomerase: pgi.
* D-Glucose 1-phosphate <=> ADP-glucose. ATP + D-Glucose 1-phosphate <=> Diphosphate + ADP-glucose (R00948, EC 2.7.7.27). Catalysed by glucose-1-phosphate adenylyltransferase: glgC (BLAC_04635).
* 1,4-beta-D-Xylan => D-Xylose. D-Xylose + 1,4-beta-D-Xylan <=> 1,4-beta-D-Xylan + H2O (R01433, EC 3.2.1.37). Catalysed by xylan 1,4-beta-xylosidase: BLAC_02605, BLAC_02580.
* UDP-L-arabinose <=> UDP-L-arabinofuranose (R09009, EC 5.4.99.9). Catalysed by UDP-galactopyranose mutase: BLAC_07550.
* Arabinan => L-Arabinose. Arabinan + H2O <=> Arabinan + L-Arabinose (R01762, EC 3.2.1.55). Catalysed by alpha-L-arabinofuranosidase: BLAC_00270.
* D-Fructose => D-Fructose 6-phosphate. ATP + D-Fructose <=> ADP + D-Fructose 6-phosphate (R00760, EC 2.7.1.4). Catalysed by fructokinase: BLAC_06000.

The pathway described above: Amino sugar and nucleotide sugar metabolism - Bifidobacterium animalis subsp. lactis ATCC 27673
KEGG pathway banl00520
Class: Metabolism > Glycan biosynthesis and metabolism

Modules complete in this genome
* UDP-Glc biosynthesis, Glc => UDP-Glc (M00549)
* UDP-Gal biosynthesis, Gal => UDP-Gal (M00554)
